A KEGG organism pathway
Organism: Pseudomonas sp. HN11 (Prokaryotes > Bacteria > other Gammaproteobacteria > Pseudomonas)
Genes are placed on KEGG's reference pathway by orthology. The organism may not use every step.
Only part of this genome's gene assignments is listed here.

[Interactions and regulation (reference wiring, genes placed by orthology)]
  Orthophosphate is linked to phoR (relation type not given).
  Nitrogen is linked to glnL (relation type not given).
  glnL activates ntrC by phosphorylation.

[Genes]
  ccoO (LVW35_21095): cytochrome c oxidase cbb3-type subunit II [K00405]
  ccoO (LVW35_21115): cytochrome c oxidase cbb3-type subunit II [K00405]
  ccoP (LVW35_21105): cytochrome c oxidase cbb3-type subunit III [K00406]
  ccoP (LVW35_21125): cytochrome c oxidase cbb3-type subunit III [K00406]
  glsB (LVW35_16195): glutaminase [K01425; EC 3.5.1.2]
  LVW35_20330: flagellar motor protein [K02556]
  pilG (LVW35_26890): twitching motility two-component system response regulator PilG [K02657]
  csrA (LVW35_18860): carbon storage regulator [K03563]
  phoR (LVW35_28400): two-component system, OmpR family, phosphate regulon sensor histidine kinase PhoR [K07636; EC 2.7.13.3]
  ompR (LVW35_01165): two-component system, OmpR family, phosphate regulon response regulator OmpR [K07659]
  creB (LVW35_26300): two-component system, OmpR family, catabolic regulation response regulator CreB [K07663]
  glnL (LVW35_01645): two-component system, NtrC family, nitrogen regulation sensor histidine kinase GlnL [K07708; EC 2.7.13.3]
  ntrC (LVW35_01640): two-component system, NtrC family, nitrogen regulation response regulator GlnG [K07712]
  crp (LVW35_25890): CRP/FNR family transcriptional regulator, cyclic AMP receptor protein [K10914]
  LVW35_20475: ATP-binding protein [K10942; EC 2.7.13.3]

The pathway described above: Two-component system - Pseudomonas sp. HN11
KEGG pathway pshn02020
Class: Environmental Information Processing > Signal transduction
